A KEGG organism pathway
Organism: Listeria monocytogenes 6179 (serotype 1/2a) (Prokaryotes > Bacteria > Bacilli > Listeria)
Derived from the reference map by orthology, which does not show that the pathway is active here.

Reactions
15-cis-Phytoene => all-trans-Phytofluene. 15-cis-Phytoene + Acceptor <=> all-trans-Phytofluene + Reduced acceptor (R09692, EC 1.3.99.28, 1.3.99.29, 1.3.99.31). Catalysed by phytoene desaturase: LM6179_01317.
all-trans-Phytofluene => all-trans-zeta-Carotene. all-trans-Phytofluene + Acceptor <=> all-trans-zeta-Carotene + Reduced acceptor (R04787, EC 1.3.99.28, 1.3.99.29, 1.3.99.31). Catalysed by phytoene desaturase: LM6179_01317.
all-trans-zeta-Carotene => all-trans-Neurosporene. all-trans-zeta-Carotene + Reduced acceptor + Oxygen <=> all-trans-Neurosporene + 2 H2O + Acceptor (R04798, EC 1.3.99.26, 1.3.99.28, 1.3.99.31). Catalysed by phytoene desaturase: LM6179_01317.
all-trans-Neurosporene => Lycopene. all-trans-Neurosporene + Reduced acceptor + Oxygen <=> Lycopene + Acceptor + 2 H2O (R04800, EC 1.3.99.26, 1.3.99.31). Catalysed by phytoene desaturase: LM6179_01317.

The pathway described above: Carotenoid biosynthesis - Listeria monocytogenes 6179 (serotype 1/2a)
KEGG pathway lmoq00906
Class: Metabolism > Metabolism of terpenoids and polyketides
